adenosine ribonucleotides de novo biosynthesis in an organism or community that the file does not name
Subsystem of YL27 (AGStecher/OMM12-Resource), a genome-scale metabolic model of an organism or community that the file does not name. It holds 5 reactions and 3 genes.

- H+ + ATP + AMP <-> 2 ADP in the cytosol. ATP:AMP phosphotransferase (EC 2.7.4.3), encoded by QQR09048_1.
- GTP + L-Aspartate + IMP -> 2 H+ + Phosphate + GDP + Adenylosuccinate in the cytosol. IMP:L-aspartate ligase (GDP-forming) (EC 6.3.4.4), encoded by QQR09023_1.
- Adenylosuccinate <-> AMP + Fumarate in the cytosol. N6-(1,2-dicarboxyethyl)AMP AMP-lyase (fumarate-forming) (EC 4.3.2.2), encoded by QQR09962_1.
- SAICAR <-> H+ + Fumarate + AICAR in the cytosol. 1-(5'-Phosphoribosyl)-5-amino-4-(N-succinocarboxamide)-imidazole AMP-lyase (EC 4.3.2.2), encoded by QQR09962_1.
- H+ + ATP + dAMP <-> ADP + dADP in the cytosol. ATP:dAMP phosphotransferase (EC 2.7.4.3), encoded by QQR09048_1.